# C5-Branched dibasic acid metabolism - Thermotoga sp. Cell2
KEGG pathway thz00660
Organism: Thermotoga sp. Cell2 (Prokaryotes > Bacteria > Thermotogota > Thermotoga)
Genes are placed on KEGG's reference pathway by orthology. The organism may not use every step.
Class: Metabolism > Carbohydrate metabolism

Isoleucine biosynthesis, pyruvate => 2-oxobutanoate (module M00535, partly present):
(1) Pyruvate => (R)-2-Methylmalate. Reaction R07399. No gene is listed for this step.
(2) (R)-2-Methylmalate <=> 2-Methylmaleate. (R)-2-Methylmalate <=> 2-Methylmaleate + H2O (R03896, EC 4.2.1.35). Catalysed by 3-isopropylmalate/(R)-2-methylmalate dehydratase large subunit: CELL2_03300, CELL2_01990; 3-isopropylmalate/(R)-2-methylmalate dehydratase small subunit: leuD (CELL2_03295), leuD (CELL2_01985).
(3) 2-Methylmaleate <=> D-erythro-3-Methylmalate. 2-Methylmaleate + H2O <=> D-erythro-3-Methylmalate (R03898, EC 4.2.1.35). Catalysed by 3-isopropylmalate/(R)-2-methylmalate dehydratase large subunit: CELL2_03300, CELL2_01990; 3-isopropylmalate/(R)-2-methylmalate dehydratase small subunit: leuD.
(4) D-erythro-3-Methylmalate <=> 2-Oxobutanoate. 2-Oxobutanoate + CO2 + NADH + H+ <=> D-erythro-3-Methylmalate + NAD+ (R00994, EC 1.1.1.85). Catalysed by 3-isopropylmalate dehydrogenase: CELL2_01980.

Further reactions:
  Pyruvate => (S)-2-Acetolactate. (S)-2-Acetolactate + CO2 <=> 2 Pyruvate (R00226, EC 2.2.1.6). Catalysed by acetolactate synthase I/II/III large subunit: CELL2_02020; acetolactate synthase I/III small subunit: ilvH (CELL2_02015).

Compounds on the reference map, across all species:
Pyruvate; Acetyl-CoA; L-Glutamate; 2-Oxoglutarate; Acetate; Glyoxylate; Propanoyl-CoA; 2-Oxobutanoate; cis-Aconitate; Itaconate; Itaconyl-CoA; 4-Methylene-L-glutamate; (R)-Acetoin; (3S)-Citramalyl-CoA; 4-Methylene-L-glutamine; Mesaconate; 2-Methylmaleate; trans-Aconitate; (R)-2-Methylmalate; (S)-2-Methylmalate; 2-Hydroxyglutarate; Propanoyl phosphate; L-threo-3-Methylaspartate; (S)-2-Acetolactate; L-erythro-3-Methylmalyl-CoA; 2-Methylfumaryl-CoA; L-threo-3-Methylmalate; Methyloxaloacetate; D-threo-3-Methylmalate; D-erythro-3-Methylmalate; Parapyruvate; 4-Hydroxy-4-methylglutamate; 4-Methylene-2-oxoglutarate; 4-Methyl-L-glutamate; 2-Hydroxyparaconate

Related pathways:
  Glycolysis / Gluconeogenesis; Citrate cycle (TCA cycle); Alanine, aspartate and glutamate metabolism; Valine, leucine and isoleucine biosynthesis; Pyruvate metabolism; Propanoate metabolism; Nicotinate and nicotinamide metabolism
